One subsystem of Lactobacillus parafarraginis DSM 18390 = JCM 14109 (Tjmoutinho/Lactobacillus), a genome-scale metabolic model of Lentilactobacillus parafarraginis DSM 18390 = JCM 14109: 7 reactions and 5 genes.
The model file names no subsystems; reactions are grouped by the subsystem or pathway that their identifiers have in BiGG, VMH, KEGG or MetaCyc, so a group may be only a fragment of its pathway.

- ATP + L-Lysine + UDP-N-acetylmuramoyl-L-alanyl-D-glutamate <=> ADP + Phosphate + H+ + UDP-N-acetylmuramoyl-L-alanyl-D-glutamyl-L-lysine in the cytosol. UDP-N-acetylmuramoyl-L-alanyl-D-glutamate:L-lysine gamma-ligase (ADP-forming) (EC 6.3.2.7), encoded by 1423786_._3_._peg_._901.
- H2O + Bactoprenyl diphosphate => Phosphate + 2 H+ + Undecaprenylphosphate in the cytosol. Undecaprenyl-diphosphate phosphohydrolase (EC 3.6.1.27), encoded by 1423786_._3_._peg_._1938.
- Undecaprenylphosphate + UDPMurAc(oyl-L-Ala-D-gamma-Glu-L-Lys-D-Ala-D-Ala) <=> UMP + MurAc(oyl-L-Ala-D-gamma-Glu-L-Lys-D-Ala-D-Ala)-diphospho- undecaprenol in the cytosol. UDPMurAc(oyl-L-Ala-D-gamma-Glu-L-Lys-D-Ala-D-Ala):undecaprenyl-phosphate phospho-N-acetylmuramoyl-pentapeptide-transferase (EC 2.7.8.13), encoded by 1423786_._3_._peg_._1377.
- Undecaprenylphosphate + UDP-N-acetylmuramoyl-L-alanyl-D-glutamyl-6-carboxy-L-lysyl-D-alanyl- D-alanine <=> UMP + Undecaprenyl-diphospho-N-acetylmuramoyl-L-alanyl-D-glutamyl-meso-2-6-diaminopimeloyl-D-alanyl-D-alanine in the cytosol. UDP-N-acetylmuramoyl-L-alanyl-gamma-D-glutamyl-meso-2,6-diaminopimeloyl-D-alanyl-D-alanine:undecaprenyl-phosphate phospho-N-acetylmuramoyl-pentapeptide-transferase (EC 2.7.8.13), encoded by 1423786_._3_._peg_._1377.
- UDP-N-acetylglucosamine + Undecaprenyl-diphospho-N-acetylmuramoyl-L-alanyl-D-glutamyl-meso-2-6-diaminopimeloyl-D-alanyl-D-alanine <=> UDP + Undecaprenyl-diphospho-N-acetylmuramoyl--N-acetylglucosamine-L-ala-D-glu-meso-2-6-diaminopimeloyl-D-ala-D-ala in the cytosol. UDP-N-acetyl-D-glucosamine:undecaprenyl-diphospho-N-acetylmuramoyl-L-alanyl-gamma-D-glutamyl-meso-2,6-diaminopimeloyl-D-alanyl-D-alanine 4-beta-N-acetylglucosaminlytransferase (EC 2.4.1.227), encoded by 1423786_._3_._peg_._1379.
- UDP-N-acetylglucosamine + MurAc(oyl-L-Ala-D-gamma-Glu-L-Lys-D-Ala-D-Ala)-diphospho- undecaprenol <=> UDP + Undecaprenyl-diphospho-N-acetylmuramoyl-(N-acetylglucosamine)-L-alanyl-gamma-D-glutamyl-L-lysyl-D-alanyl-D-alanine in the cytosol. UDP-N-acetyl-D-glucosamine:N-acetyl-alpha-D-muramyl(oyl-L-Ala-gamma-D-Glu-L-Lys-D-Ala-D-Ala)-diphosphoundecaprenol 4-beta-N-acetylglucosaminlytransferase (EC 2.4.1.227), encoded by 1423786_._3_._peg_._1379.
- ATP + NH3 + Undecaprenyl-diphospho-N-acetylmuramoyl-(N-acetylglucosamine)-L-alanyl-gamma-D-glutamyl-L-lysyl-D-alanyl-D-alanine => ADP + Phosphate + H+ + Undecaprenyl-diphospho-N-acetylmuramoyl-(N-acetylglucosamine)-L-alanyl-D-isoglutaminyl-L-lysyl-D-alanyl-D-alanine in the cytosol. Undecaprenyl-diphospho-N-acetylmuramoyl-(N-acetylglucosamine)-L-alanyl-gamma-D-glutamyl-L-lysyl-D-alanyl-D-alanine:ammonia ligase (ADP-forming) (EC 6.3.5.-), encoded by 1423786_._3_._peg_._910.

Subsystem: Peptidoglycan biosynthesis